Pathway: Chlorocyclohexane and chlorobenzene degradation - Acinetobacter baumannii BJAB07104
KEGG pathway abj00361
Organism: Acinetobacter baumannii BJAB07104 (Prokaryotes > Bacteria > other Gammaproteobacteria > Acinetobacter)
Derived from the reference map by orthology, which does not show that the pathway is active here.
Class: Metabolism > Xenobiotics biodegradation and metabolism

Reactions
4-Chlorocatechol => 3-Chloro-cis,cis-muconate. 4-Chlorocatechol + Oxygen <=> 3-Chloro-cis,cis-muconate (R04258, EC 1.13.11.1). Catalysed by catechol 1,2-dioxygenase: BJAB07104_01781.
3-Chloro-cis,cis-muconate => Protoanemonin. 3-Chloro-cis,cis-muconate <=> Protoanemonin + Hydrochloric acid + CO2 (R05390, EC 5.5.1.1). Catalysed by muconate cycloisomerase: BJAB07104_01783.
Tetrachlorocatechol => Tetrachloro-cis,cis-muconate. Tetrachlorocatechol + Oxygen <=> Tetrachloro-cis,cis-muconate (R09134, EC 1.13.11.1). Catalysed by catechol 1,2-dioxygenase: BJAB07104_01781.
